Chloroalkane and chloroalkene degradation in an organism or community that the file does not name
Subsystem of GCM_P1_P5 (itsamit/GCM), a genome-scale metabolic model of an organism or community that the file does not name. It holds 5 reactions and 7 genes.
The model file names no subsystems; reactions are grouped by the subsystem or pathway that their identifiers have in BiGG, VMH, KEGG or MetaCyc, so a group may be only a fragment of its pathway.

- trans-3-Chloro-2-propene-1-ol + NAD <=> 3-Chloroallyl aldehyde + NADH + H+ in the c0bsp. trans-3-Chloro-2-propene-1-ol:NAD+ oxidoreductase (EC 1.1.1.1), encoded by fig|6666666.1000596.peg.1597 or fig|6666666.1000596.peg.4447 or fig|6666666.1000596.peg.1282 or fig|6666666.1000596.peg.3344.
- cis-3-Chloro-2-propene-1-ol + NAD <=> cis-3-Chloroallyl aldehyde + NADH + H+ in the c0bsp. cis-3-Chloro-2-propene-1-ol:NAD+ oxidoreductase (EC 1.1.1.1), encoded by fig|6666666.1000596.peg.1282 or fig|6666666.1000596.peg.3344 or fig|6666666.1000596.peg.4447 or fig|6666666.1000596.peg.1597.
- trans-3-Chloro-2-propene-1-ol + NAD <=> 3-Chloroallyl aldehyde + NADH + H+ in the c0ml. trans-3-Chloro-2-propene-1-ol:NAD+ oxidoreductase (EC 1.1.1.1), encoded by fig|6666666.1000594.peg.1047 or fig|6666666.1000594.peg.922.
- cis-3-Chloro-2-propene-1-ol + NAD <=> cis-3-Chloroallyl aldehyde + NADH + H+ in the c0ml. cis-3-Chloro-2-propene-1-ol:NAD+ oxidoreductase (EC 1.1.1.1), encoded by fig|6666666.1000594.peg.922 or fig|6666666.1000594.peg.1047.
- Dichloromethane + H2O <=> 2 Cl- + Formaldehyde + 2 H+ in the c0ml. dichloromethane chloride lyase adding H2O chloride hydrolysing formaldehyde forming (EC 4.5.1.3), encoded by fig|6666666.1000594.peg.281.